Arginine and proline metabolism in an organism or community that the file does not name
Subsystem of Sphingomonas_sp_MAG_01_testmultiplegenomes (TheMEMOLab/SalmonMicrobialGenomeAtlas_SMGA), a genome-scale metabolic model of an organism or community that the file does not name. It holds 18 reactions and 21 genes.

- 5-Deoxyadenosine + Water => 5-deoxyribose + Adenine in the cytosol. 5-deoxyadenosine nuclosidase, no gene assigned.
- agmatinium(2+) + Water => N-Carbamoylputrescine + Ammonium in the cytosol. Agmantine deiminase, encoded by Sphingomonas_sp._MAG_01__testmultiplegenomes.RAST.CDS.3878.
- Water + 2 proton + N-Carbamoylputrescine => Carbon dioxide + Ammonium + Putrescine in the cytosol. N-Carbamoylputrescine amidase, encoded by Sphingomonas_sp._MAG_01__testmultiplegenomes.RAST.CDS.3879.
- Allophanate + Water + 3 proton => 2 Carbon dioxide + 2 Ammonium in the cytosol. allophanate hydrolase (EC 3.5.1.54), encoded by Sphingomonas_sp._MAG_01__testmultiplegenomes.RAST.CDS.578 or Sphingomonas_sp._MAG_01__testmultiplegenomes.RAST.CDS.712.
- L-arginine + Succinyl-CoA => Coenzyme A + proton + N2-Succinyl-L-arginine in the cytosol. Arginine succinyltransferase (EC 2.3.1.109), encoded by Sphingomonas_sp._MAG_01__testmultiplegenomes.RAST.CDS.147.
- 2 Water + 2 proton + N2-Succinyl-L-arginine => Carbon dioxide + 2 Ammonium + N2-Succinyl-L-ornithine in the cytosol. Succinylarginine dihydrolase (EC 3.5.3.23), encoded by Sphingomonas_sp._MAG_01__testmultiplegenomes.RAST.CDS.3050 or Sphingomonas_sp._MAG_01__testmultiplegenomes.RAST.CDS.148.
- 4-hydroxy-2-oxoglutarate(2-) <=> glyoxylate + Pyruvate in the cytosol. 2-dehydro-3-deoxy-phosphogluconate aldolase (EC 4.1.3.16, 4.1.3.42), encoded by Sphingomonas_sp._MAG_01__testmultiplegenomes.RAST.CDS.69 and Sphingomonas_sp._MAG_01__testmultiplegenomes.RAST.CDS.69.
- ATP + L-glutamate => ADP + L-Glutamate 5-phosphate in the cytosol. glutamate 5-kinase (EC 2.7.2.11), encoded by Sphingomonas_sp._MAG_01__testmultiplegenomes.RAST.CDS.3979.
- L-Glutamate 5-phosphate + proton + Nicotinamide adenine dinucleotide phosphate - reduced <=> L-Glutamate 5-semialdehyde + Nicotinamide adenine dinucleotide phosphate + hydrogenphosphate in the cytosol. Glutamate-5-semialdehyde dehydrogenase, reversible, encoded by Sphingomonas_sp._MAG_01__testmultiplegenomes.RAST.CDS.3393.
- 5-Methylthioadenosine + hydrogenphosphate => 5-Methylthio-5-deoxy-D-ribose 1-phosphate + Adenine in the cytosol. 5-Methylthioadenosine Phosphorylase (EC 2.4.2.28), encoded by Sphingomonas_sp._MAG_01__testmultiplegenomes.RAST.CDS.920.
- N(2)-acetyl-L-ornithine + L-glutamate <=> N-acetyl-L-glutamate(2-) + Ornithine in the cytosol. ornithine transacetylase (EC 2.3.1.35), encoded by Sphingomonas_sp._MAG_01__testmultiplegenomes.RAST.CDS.2707.
- N-acetyl-L-glutamate(2-) + ATP => N-acetyl-L-gamma-glutamyl phosphate(3-) + ADP in the cytosol. acetylglutamate kinase (EC 2.7.2.8), encoded by Sphingomonas_sp._MAG_01__testmultiplegenomes.RAST.CDS.2904 or Sphingomonas_sp._MAG_01__testmultiplegenomes.RAST.CDS.2264.
- Nicotinamide adenine dinucleotide phosphate + L-proline <=> 1-Pyrroline-5-carboxylate + 2 proton + Nicotinamide adenine dinucleotide phosphate - reduced in the cytosol. L-ProlineNADP+ 5-oxidoreductase, encoded by Sphingomonas_sp._MAG_01__testmultiplegenomes.RAST.CDS.1470.
- 2-Oxoglutarate + O2 + L-proline => trans-4-hydroxy-L-proline + Carbon dioxide + Succinate in the cytosol. L-Proline,2-oxoglutarate:oxygen oxidoreductase (4-hydroxylating), encoded by Sphingomonas_sp._MAG_01__testmultiplegenomes.RAST.CDS.3352 or Sphingomonas_sp._MAG_01__testmultiplegenomes.RAST.CDS.39.
- trans-4-hydroxy-L-proline <=> cis-4-Hydroxy-D-proline in the cytosol. trans-4-Hydroxy-L-proline 2-epimerase, encoded by Sphingomonas_sp._MAG_01__testmultiplegenomes.RAST.CDS.547.
- Nicotinamide adenine dinucleotide + L-proline => 1-Pyrroline-5-carboxylate + 2 proton + Nicotinamide adenine dinucleotide - reduced in the cytosol. L-ProlineNAD+ 5-Oxidoreductase (EC 1.5.1.2, 1.5.99.8), encoded by Sphingomonas_sp._MAG_01__testmultiplegenomes.RAST.CDS.1470.
- Flavin adenine dinucleotide oxidized + L-proline => 1-Pyrroline-5-carboxylate + Flavin adenine dinucleotide reduced + proton in the cytosol. Proline Dehydrogenase (EC 1.5.-.-, 1.5.99.8), encoded by Sphingomonas_sp._MAG_01__testmultiplegenomes.RAST.CDS.2410 or Sphingomonas_sp._MAG_01__testmultiplegenomes.RAST.CDS.1180.
- Water + Nicotinamide adenine dinucleotide + N2-Succinyl-L-glutamate 5-semialdehyde => 2 proton + Nicotinamide adenine dinucleotide - reduced + N2-Succinyl-L-glutamate in the cytosol. Succinylglutamic semialdehyde dehydrogenase (EC 1.2.1.71), encoded by Sphingomonas_sp._MAG_01__testmultiplegenomes.RAST.CDS.1472.